HepG2model (SysBioChalmers/EnzymeConstrained_humanModels): Thiamine metabolism
Organism: Homo sapiens
4 reactions and 3 genes.

reaction | equation | compartment | EC | gene rule | PMID
HMR_4204 | ATP + thiamin → AMP + thiamin-PP | cytosol | 2.7.6.2 | TPK1 | -
HMR_4206 | ATP + thiamin-PP → ADP + thiamin-PPP | cytosol | 2.7.6.2 | TPK1 | -
HMR_4207 | H2O + thiamin-PPP → Pi + thiamin-PP | cytosol | 3.6.1.28 | THTPA | -
HMR_4208 | H2O + thiamin-PP → Pi + thiamin-P | cytosol | 3.6.1.15 | NTPCR | -

Genes: TPK1, THTPA, NTPCR